Organism: Mus musculus
Category: Metabolite Pathway / Metabolic
Propagated by homology from SMP0035836

Summary
A triglyceride (TG, triacylglycerol, TAG, or triacylglyceride) is an ester derived from glycerol and three fatty acids. Triglycerides are the main constituents of body fat in humans and other animals, as well as vegetable fat. They are also present in the blood to enable the bidirectional transference of adipose fat and blood glucose from the liver, and are a major component of human skin oils (Wikipedia). De novo biosynthesis of triglycerides is also known as the phosphatidic acid pathway, and it is mainly associated with the liver and adipose tissue. All membrane-localized enzymes are coloured dark green in the image. First, dihydroxyacetone phosphate (or glycerone phosphate) from glycolysis is used by the cytosolic enzyme glycerol-3-phosphate dehydrogenase [NAD(+)] to synthesize sn-glycerol 3-phosphate. Second, the mitochondrial outer membrane enzyme glycerol-3-phosphate acyltransferase esterifies an acyl-group to the sn-1 position of sn-glycerol 3-phosphate to form 1-acyl-sn-glycerol 3-phosphate (lysophosphatidic acid or LPA). The next three steps are localized to the endoplasmic reticulum membrane. The enzyme 1-acyl-sn-glycerol-3-phosphate acyltransferase converts LPA into phosphatidic acid (1,2-diacyl-sn-glycerol 3-phosphate) by esterifying an acyl-group to the sn-2 position of the glycerol backbone. Next, magnesium-dependent phosphatidate phosphatase catalyzes the conversion of phosphatidic acid into diacylglycerol. Last, the enzyme diacylglycerol O-acyltransferase synthesizes triacylglycerol from diacylglycerol and a fatty acyl-CoA.

Proteins
Diacylglycerol O-acyltransferase 1 (Dgat1, Q9Z2A7); Glycerol-3-phosphate acyltransferase 1, mitochondrial (Gpam, Q61586); Phosphatidate phosphatase LPIN1 (Lpin1, Q91ZP3); 1-acyl-sn-glycerol-3-phosphate acyltransferase beta (Agpat2, Q8K3K7); Glycerol-3-phosphate dehydrogenase [NAD(+)], cytoplasmic (Gpd1, P13707)

Metabolites
Coenzyme A; DG(21:0/i-17:0/0:0); Dihydroxyacetone phosphate; Glycerol 3-phosphate; Heneicosanoyl-CoA; Hydrogen Ion; Isoheptadecanoyl-CoA; Isotetracosanoyl-CoA; LPA(21:0/0:0); NAD; NADH; PA(21:0/i-17:0); Phosphate; TG(21:0/i-17:0/i-24:0); Water

Reactions and transport
1. NADH + Dihydroxyacetone phosphate + Hydrogen Ion => NAD + Glycerol 3-phosphate; catalysed by Glycerol-3-phosphate dehydrogenase [NAD(+)], cytoplasmic (Gpd1)
2. Heneicosanoyl-CoA + Glycerol 3-phosphate => Coenzyme A + LPA(21:0/0:0); catalysed by Glycerol-3-phosphate acyltransferase 1, mitochondrial (Gpam)
3. Transport: LPA(21:0/0:0) [Mitochondrial Outer Membrane] => LPA(21:0/0:0) [Endoplasmic Reticulum Membrane]
4. LPA(21:0/0:0) + Isoheptadecanoyl-CoA => Coenzyme A + PA(21:0/i-17:0); catalysed by 1-acyl-sn-glycerol-3-phosphate acyltransferase beta (Agpat2)
5. Water + PA(21:0/i-17:0) => DG(21:0/i-17:0/0:0) + Phosphate; catalysed by Phosphatidate phosphatase LPIN1 (Lpin1)
6. Isotetracosanoyl-CoA + DG(21:0/i-17:0/0:0) => Coenzyme A + TG(21:0/i-17:0/i-24:0); catalysed by Diacylglycerol O-acyltransferase 1 (Dgat1)

Linked pathways
Glycolysis via Dihydroxyacetone phosphate

References
PMID 8944226, PMID 3027100, PMID 3755721, PMID 3015943, PMID 11792863, PMID 11138012, PMID 16141072

Pathway: De Novo Triacylglycerol Biosynthesis TG(21:0/i-17:0/i-24:0) (SMP0102426, PW103466)